# Cardiolipin Biosynthesis CL(14:0/18:2(9Z,12Z)/20:5(5Z,8Z,11Z,14Z,17Z)/18:4(6Z,9Z,12Z,15Z)) (PW277427)

Organism: Mus musculus
Category: Metabolic
Propagated by homology from PW202926

## Reactions among these elements
1. Dihydroxyacetone phosphate + NADH => Glycerol 3-phosphate + NAD; catalyst: Glycerol-3-phosphate dehydrogenase [NAD(+)], cytoplasmic (Gpd1)
2. CDP-DG(14:0/18:2(9Z,12Z)) + Glycerol 3-phosphate => PGP(14:0/18:2(9Z,12Z)) + Cytidine monophosphate; catalyst: CDP-diacylglycerol--glycerol-3-phosphate 3-phosphatidyltransferase, mitochondrial
3. Tetradecanoyl-CoA  + Glycerol 3-phosphate => Coenzyme A + LysoPA(14:0/0:0); catalyst: Glycerol-3-phosphate acyltransferase (Gpam), glycerol-3-phosphate acyltransferase
4. LysoPA(14:0/0:0) + Linoleoyl-CoA => Coenzyme A + PA(14:0/18:2(9Z,12Z)); catalyst: 1-Acyl-sn-glycerol-3-phosphate acyltransferase epsilon

## Proteins
Glycerol-3-phosphate dehydrogenase [NAD(+)], cytoplasmic (Gpd1, P13707); Glycerol-3-phosphate dehydrogenase [NAD(+)], cytoplasmic (Gpd1, Q5DTS5); 1-Acyl-sn-glycerol-3-phosphate acyltransferase epsilon (Agpat5, Q9D1E8); 1-acyl-sn-glycerol-3-phosphate acyltransferase epsilon (Agpat5, Q8CGN6); Phosphatidate cytidylyltransferase 2 (Cds2, Q99L43); Phosphatidate cytidylyltransferase 2 (Cds2, Q6NSU1); CDP-diacylglycerol--glycerol-3-phosphate 3-phosphatidyltransferase, mitochondrial (Pgs1, Q8BHF7); CDP-diacylglycerol--glycerol-3-phosphate 3-phosphatidyltransferase, mitochondrial (Pgs1, Q8R4R7); Phosphatidylglycerophosphatase and protein-tyrosine phosphatase 1 (Ptpmt1, Q66GT5); Phosphatidylglycerophosphatase and protein-tyrosine phosphatase 1 (Ptpmt1, Q9D622); Glycerol-3-phosphate acyltransferase; Cardiolipin synthase

## Genes in the diagram
Gpam, Crls1

## Metabolites
CDP-DG(14:0/18:2(9Z,12Z)); Coenzyme A; Cytidine monophosphate; Cytidine triphosphate; Dihydroxyacetone phosphate; Glycerol 3-phosphate; Hydrogen Ion; Linoleoyl-CoA; LysoPA(14:0/0:0); NAD; NADH; PA(14:0/18:2(9Z,12Z)); PG(16:0/16:0); PGP(14:0/18:2(9Z,12Z)); Phosphate; Pyrophosphate; Tetradecanoyl-CoA ; Water

## Description
Cardiolipin (CL) is an important component of the inner mitochondrial membrane where it constitutes about 20% of the total lipid composition. It is essential for the optimal function of numerous enzymes that are involved in mitochondrial energy metabolism (Wikipedia). Cardiolipin biosynthesis occurs mainly in the mitochondria, but there also exists an alternative synthesis route for CDP-diacylglycerol that takes place in the endoplasmic reticulum. This second route may supplement this pathway. All membrane-localized enzymes are coloured dark green in the image. First, dihydroxyacetone phosphate (or glycerone phosphate) from glycolysis is used by the cytosolic enzyme glycerol-3-phosphate dehydrogenase [NAD(+)] to synthesize sn-glycerol 3-phosphate. Second, the mitochondrial outer membrane enzyme glycerol-3-phosphate acyltransferase esterifies an acyl-group to the sn-1 position of sn-glycerol 3-phosphate to form 1-acyl-sn-glycerol 3-phosphate (lysophosphatidic acid or LPA). Third, the enzyme 1-acyl-sn-glycerol-3-phosphate acyltransferase converts LPA into phosphatidic acid (PA or 1,2-diacyl-sn-glycerol 3-phosphate) by esterifying an acyl-group to the sn-2 position of the glycerol backbone. PA is then transferred to the inner mitochondrial membrane to continue cardiolipin synthesis. Fourth, magnesium-dependent phosphatidate cytidylyltransferase catalyzes the conversion of PA into CDP-diacylglycerol. Fifth, CDP-diacylglycerol--glycerol-3-phosphate 3-phosphatidyltransferase synthesizes phosphatidylglycerophosphate (PGP). Sixth, phosphatidylglycerophosphatase and protein-tyrosine phosphatase dephosphorylates PGP to form phosphatidylglycerol (PG). Last, cardiolipin synthase catalyzes the synthesis of cardiolipin by transferring a phosphatidyl group from a second CDP-diacylglycerol to PG. It requires a divalent metal cation cofactor.